Sialic Acid Metabolism in Bifidobacterium longum NCC2705
Subsystem of Bifidobacterium longum NCC2705 SEED model (ModelSEED/ProjectNotebooks), a genome-scale metabolic model of Bifidobacterium longum NCC2705. It holds 4 reactions and 3 genes.

1. Acetyl-CoA:D-glucosamine-1-phosphate N-acetyltransferase, EC 2.3.1.157
   Acetyl-CoA + D-Glucosamine1-phosphate => CoA + H+ + N-Acetyl-D-glucosamine1-phosphate  (cytosol)
   Genes: peg.906

2. UTP:N-acetyl-alpha-D-glucosamine-1-phosphate uridylyltransferase, EC 2.7.7.23
   UTP + N-Acetyl-D-glucosamine1-phosphate <=> PPi + UDP-N-acetylglucosamine  (cytosol)
   Genes: peg.906

3. N-Acyl-D-glucosamine 2-epimerase, EC 5.1.3.8
   N-Acetyl-D-glucosamine <=> N-Acetyl-D-mannosamine  (cytosol)
   Genes: peg.1268

4. D-Glucosamine 1-phosphate 1,6-phosphomutase, EC 5.4.2.10
   D-Glucosamine1-phosphate <=> D-Glucosamine phosphate  (cytosol)
   Genes: peg.1123